GCA_000020225.1 (dienerlab/2026_strain_course): L-valine degradation III (oxidative Stickland reaction)
Organism: an organism or community that the file does not name
3 reactions.

1. L-Leucine:2-oxoglutarate aminotransferase, EC 2.6.1.42
   2-Oxoglutarate + L-Leucine <=> L-Glutamate + 4MOP  (cytosol)
   KEGG R01090; MetaNetX MNXR96229

2. L-Valine:2-oxoglutarate aminotransferase, EC 2.6.1.42
   2-Oxoglutarate + L-Valine <=> L-Glutamate + 3-Methyl-2-oxobutanoate  (cytosol)
   KEGG R01214; MetaNetX MNXR96230

3. L-Isoleucine:2-oxoglutarate aminotransferase, EC 2.6.1.42
   2-Oxoglutarate + L-Isoleucine <=> L-Glutamate + 3MOP  (cytosol)
   KEGG R02199; MetaNetX MNXR96228